SRR9206445.asm1 (Gibbons-Lab/2021_microbiome_course_data): Arginine and proline metabolism
Organism: an organism or community that the file does not name
30 reactions and 20 genes.
The model file names no subsystems; reactions are grouped by the subsystem or pathway that their identifiers have in BiGG, VMH, KEGG or MetaCyc, so a group may be only a fragment of its pathway.

1. 4-aminobutyrate transaminase (ABTA), EC 2.6.1.19
   4-Aminobutanoate + 2-Oxoglutarate → L-Glutamate + Succinic semialdehyde  (cytosol)
   Genes: k141_47_38

2. Acetylornithine transaminase (ACOTA), EC 2.6.1.11
   N2-Acetyl-L-ornithine + 2-Oxoglutarate ⇌ N-Acetyl-L-glutamate 5-semialdehyde + L-Glutamate  (cytosol)
   Genes: k141_47_38

3. N-acetyl-g-glutamyl-phosphate reductase (AGPR), EC 1.2.1.38
   N-Acetyl-L-glutamate 5-semialdehyde + NADP+ + Phosphate ⇌ N-Acetyl-L-glutamyl 5-phosphate + H+ + NADPH  (cytosol)
   Genes: k141_47_37

4. N-acetylornithine deacetylase (NACODA)
   N-Acetyl-L-glutamate 5-semialdehyde + H2O → Acetate + L-Glutamate 5-semialdehyde  (cytosol)
   Genes: k141_134_16

5. L-glutamate 5-semialdehyde dehydratase (spontaneous) (G5SADs)
   L-Glutamate 5-semialdehyde → 1-Pyrroline-5-carboxylate + H2O + H+  (cytosol)
   Genes: none (spontaneous)

6. Pyrroline-5-carboxylate reductase (P5CR), EC 1.5.1.2
   1-Pyrroline-5-carboxylate + 2 H+ + NADPH → NADP+ + L-Proline  (cytosol)
   Genes: k141_47_39 or k141_72_10

7. Pyrroline-5-carboxylate reductase(nadh) (P5CRx), EC 1.5.1.2, 1.5.99.8
   1-Pyrroline-5-carboxylate + 2 H+ + NADH → NAD+ + L-Proline  (cytosol)
   Genes: k141_47_39 or k141_72_10

8. Ornithine transaminase (ORNTA), EC 2.6.1.13
   2-Oxoglutarate + Ornithine ⇌ L-Glutamate 5-semialdehyde + L-Glutamate  (cytosol)
   Genes: k141_47_38

9. Glutamate 5-kinase (GLU5K), EC 2.7.2.11
   ATP + L-Glutamate → ADP + L-Glutamate 5-phosphate  (cytosol)
   Genes: k141_5_33 or k141_5_34

10. Glutamate-5-semialdehyde dehydrogenase (G5SD), EC 1.2.1.41
   L-Glutamate 5-phosphate + H+ + NADPH → L-Glutamate 5-semialdehyde + NADP+ + Phosphate  (cytosol)
   Genes: k141_5_34

11. Glutamate 5 semialdehyde dehydrogenase (G5SD2), EC 1.2.1.41
   L-Glutamate 5-phosphate + H+ + NADH → L-Glutamate 5-semialdehyde + NAD+ + Phosphate  (cytosol)
   Genes: k141_5_34

12. Acetylglutamate kinase (ACGK), EC 2.7.2.8
   N-Acetyl-L-glutamate + ATP → N-Acetyl-L-glutamyl 5-phosphate + ADP  (cytosol)
   Genes: k141_68_141

13. Acetylornithine deacetylase (ACODA), EC 3.5.1.14, 3.5.1.16
   N2-Acetyl-L-ornithine + H2O → Acetate + Ornithine  (cytosol)
   Genes: k141_134_16

14. Ornithine carbamoyltransferase (OCBT), EC 2.1.3.3
   Carbamoyl phosphate + Ornithine ⇌ L-Citrulline + H+ + Phosphate  (cytosol)
   Genes: k141_5_35

15. Argininosuccinate synthase (ARGSS), EC 6.3.4.5
   L-Aspartate + ATP + L-Citrulline → AMP + N(omega)-(L-Arginino)succinate + H+ + Diphosphate  (cytosol)
   Genes: k141_47_36 or k141_5_19

16. Argininosuccinate lyase (ARGSL), EC 4.3.2.1
   N(omega)-(L-Arginino)succinate ⇌ L-Arginine + Fumarate  (cytosol)
   Genes: k141_5_19

17. Arginine decarboxylase (ARGDC), EC 4.1.1.19
   L-Arginine + H+ → Agmatine + CO2  (cytosol)
   Genes: k141_68_140

18. L Arginine pyruvate transaminase (ARUH), EC 2.6.1.84
   L-Arginine + Pyruvate ⇌ 2-Oxoarginine + L-Alanine  (cytosol)
   Genes: k141_68_121

19. Aminopeptidase (pro-gly) (AMPTASEPG)
   H2O + L-Prolinylglycine → Glycine + L-Proline  (cytosol)
   Genes: k141_55_34 or k141_95_12

20. Arginine decarboxylase (ARGDCpp), EC 4.1.1.19
   L-Arginine + H+ → Agmatine + CO2  (periplasm)
   Genes: k141_68_140

21. Carbamoyl-phosphate synthase (glutamine-hydrolysing) (CBPS), EC 6.3.5.5
   2 ATP + L-Glutamine + H2O + Bicarbonate → 2 ADP + Carbamoyl phosphate + L-Glutamate + 2 H+ + Phosphate  (cytosol)
   Genes: k141_57_53 or k141_57_54 or (k141_57_53 and k141_57_54) or (k141_57_53 and k141_69_36)

22. L hydroxyproline reductase  NAD (HPROa), EC 1.5.1.12, 1.5.1.2
   L 1 Pyrroline 3 hydroxy 5 carboxylate + 2 H+ + NADH → Trans 4 Hydroxy L proline + NAD+  (cytosol)
   Genes: k141_72_10

23. L hydroxyproline reductase  NADP (HPROb), EC 1.5.1.12, 1.5.1.2
   L 1 Pyrroline 3 hydroxy 5 carboxylate + 2 H+ + NADPH ⇌ Trans 4 Hydroxy L proline + NADP+  (cytosol)
   Genes: k141_72_10

24. 5-methylthioribose kinase (MTRK), EC 2.7.1.100
   5-Methylthio-D-ribose + ATP → 5-Methylthio-5-deoxy-D-ribose 1-phosphate + ADP + H+  (cytosol)

25. 5-methylthioribose-1-phosphate isomerase (MTRI), EC 5.3.1.23
   5-Methylthio-5-deoxy-D-ribose 1-phosphate ⇌ 5-Methylthio-5-deoxy-D-ribulose 1-phosphate  (cytosol)

26. 5-Methylthio-5-deoxy-D-ribulose 1-phosphate dehydratase (MDRPD), EC 4.2.1.109
   5-Methylthio-5-deoxy-D-ribulose 1-phosphate → 2,3-diketo-5-methylthio-1-phosphopentane + H2O  (cytosol)

27. PY5CCR
   L 1 Pyrroline 3 hydroxy 5 carboxylate + NADH + 2 H+ → Trans 4 Hydroxy L proline + NAD+  (cytosol)
   Genes: k141_72_10

28. PY5CCR2
   L 1 Pyrroline 3 hydroxy 5 carboxylate + NADPH + 2 H+ → Trans 4 Hydroxy L proline + NADP+  (cytosol)
   Genes: k141_72_10

29. PY5CDHE
   L 1 Pyrroline 3 hydroxy 5 carboxylate + 2 H2O + NADP+ → L erythro 4 Hydroxyglutamate + H+ + NADPH  (cytosol)

30. L erythro 4 Hydroxyglutamate2 oxoglutarate aminotransferase (EHGLAT), EC 2.6.1.23
   2-Oxoglutarate + L erythro 4 Hydroxyglutamate → 4 Hydroxy 2 oxoglutarate + L-Glutamate  (cytosol)
   Genes: k141_79_23 or k141_82_11

Genes: k141_47_38, k141_68_141, k141_134_16, k141_47_37, k141_55_34, k141_95_12, k141_68_140, k141_5_19, k141_47_36, k141_68_121, k141_57_53, k141_57_54, k141_69_36, k141_79_23, k141_82_11, k141_5_34, k141_5_33, k141_72_10, k141_5_35, k141_47_39